One subsystem of Path2Models BMID000000140767, a genome-scale metabolic model of Methylobacterium radiotolerans (strain ATCC 27329 / DSM 1819 / JCM 2831): 1 reaction and 1 gene.
The model assigns no subsystems; reactions are grouped by the KEGG pathway of their KEGG reaction, so a group may be only a fragment of its pathway. Arrows are two-way because the pipeline did not curate directions.

1. R05440, EC 1.14.12.-
   H(+) + NADH(2-) + ethylbenzene + dioxygen <-> cis-1,2-dihydro-3-ethylcatechol + NAD(+)  (intracellular)
   Genes: MRAD2831_RS49655 [Mrad2831_3561]

Subsystem: Ethylbenzene degradation